L-histidine biosynthesis in an organism or community that the file does not name
Subsystem of output_orthofinder_from_IAI1 (PaulineGHG/aucomana), a genome-scale metabolic model of an organism or community that the file does not name. It holds 10 reactions and 8 genes.

- 1-(5-phospho-β-D-ribosyl)-ATP + diphosphate <=> ATP + 5-phospho-α-D-ribose 1-diphosphate in the cytosol. ATP phosphoribosyltransferase, encoded by c2546.
- L-histidinol phosphate + 2-oxoglutarate <=> 3-(imidazol-4-yl)-2-oxopropyl phosphate + L-glutamate in the cytosol. histidinol-phosphate aminotransferase, encoded by c2548.
- L-histidinol phosphate + H2O => histidinol + phosphate in the cytosol. fused histidinol-phosphatase; imidazoleglycerol-phosphate dehydratase, encoded by c2549.
- histidinol + NAD+ <=> H+ + histidinal + NADH in the cytosol. bifunctional histidinal dehydrogenase and histidinol dehydrogenase, encoded by c2547.
- histidinal + H2O + NAD+ => 2 H+ + L-histidine + NADH in the cytosol. bifunctional histidinal dehydrogenase and histidinol dehydrogenase, encoded by c2547.
- 1-(5-phospho-β-D-ribosyl)-ATP + H2O => 1-(5-phospho-β-D-ribosyl)-AMP + diphosphate + H+ in the cytosol. fused phosphoribosyl-AMP cyclohydrolase; phosphoribosyl-ATP pyrophosphatase, encoded by c2553.
- 1-(5-phospho-β-D-ribosyl)-AMP + H2O => 1-(5-phospho-β-D-ribosyl)-5-[(5-phosphoribosylamino)methylideneamino]imidazole-4-carboxamide in the cytosol. fused phosphoribosyl-AMP cyclohydrolase; phosphoribosyl-ATP pyrophosphatase, encoded by c2553.
- 1-(5-phospho-β-D-ribosyl)-5-[(5-phosphoribosylamino)methylideneamino]imidazole-4-carboxamide => phosphoribulosylformimino-AICAR-phosphate in the cytosol. N-(5'-phospho-L-ribosyl-formimino)-5-amino-1- (5'-phosphoribosyl)-4-imidazolecarboxamide isomerase, encoded by c2551.
- phosphoribulosylformimino-AICAR-phosphate + L-glutamine => H+ + L-glutamate + D-erythro-1-(imidazol-4-yl)-glycerol 3-phosphate + 5-amino-1-(5-phospho-D-ribosyl)imidazole-4-carboxamide in the cytosol. imidazole glycerol phosphate synthase, encoded by (c2552) or (c2550).
- D-erythro-1-(imidazol-4-yl)-glycerol 3-phosphate => H2O + 3-(imidazol-4-yl)-2-oxopropyl phosphate in the cytosol. fused histidinol-phosphatase; imidazoleglycerol-phosphate dehydratase, encoded by c2549.

Genes: c2546, c2552, c2550, c2547, c2548, c2553, c2549, c2551